One subsystem of AGORA2 Staphylococcus aureus M1286, a genome-scale metabolic model of Staphylococcus aureus M1286, version 2.01: 33 reactions and 26 genes.

reaction | equation | compartment | EC | gene rule | PMID
(S)-2-methylbutanoyl-CoA:enzyme N6-(dihydrolipoyl)lysine S-(2-methylbutanoyl)transferase | 2-methylbutanoyl-CoA(4-) + dihydrolipoamide <-> S-(2-Methylbutanoyl)-dihydrolipoamide + Coenzyme A | cytosol | 2.3.1.168 | WWK_RS14845 | -
3-methylbutanoyl-CoA:enzyme N6-(dihydrolipoyl)lysine | dihydrolipoamide + Isovaleryl-CoA <-> S-(2-Methylbutanoyl)-dihydrolipoamide + Coenzyme A | cytosol | 2.3.1.168 | WWK_RS14845 | -
LPAMMBT2 | 2-Methyl-1-hydroxybutyl-TPP + lipoamide <-> S-(2-Methylbutanoyl)-dihydrolipoamide + Thiamine diphosphate | cytosol | 1.2.4.4 | WWK_RS14855 and WWK_RS14850 | -
Branched-chain alpha-keto acid dehydrogenase, E1 component, beta subunit (EC 1.2.4.4) | 3-methyl-2-oxobutanoate + proton + Thiamine diphosphate -> 2-Methyl-1-hydroxypropyl-TPP + Carbon dioxide | cytosol | 1.2.4.4 | WWK_RS14855 and WWK_RS14850 | -
LPAMMPT | 2-Methyl-1-hydroxypropyl-TPP + lipoamide <-> S-(2-Methylpropanoyl)-dihydrolipoamide + Thiamine diphosphate | cytosol | 1.2.4.4 | WWK_RS14855 and WWK_RS14850 | -
2-methylpropanoyl-coa[c]:enzyme N6-(dihydrolipoyl)lysine | dihydrolipoamide + isobutyryl-CoA(4-) <-> S-(2-Methylpropanoyl)-dihydrolipoamide + Coenzyme A | cytosol | 2.3.1.168 | WWK_RS14845 | -
3 methyl 2 oxopentanoate decarboxylase | 3-methyl-2-oxopentanoate + proton + Thiamine diphosphate -> 2-Methyl-1-hydroxybutyl-TPP + Carbon dioxide | cytosol | 1.2.4.4 | WWK_RS14855 and WWK_RS14850 | -
4-methyl-2-oxopentanoate decarboxylase | 4-methyl-2-oxopentanoate + proton + Thiamine diphosphate -> 3-Methyl-1-hydroxybutyl-TPP + Carbon dioxide | cytosol | 1.2.4.4 | WWK_RS14855 and WWK_RS14850 | -
LPAMMBT | 3-Methyl-1-hydroxybutyl-TPP + lipoamide <-> S-(3-Methylbutanoyl)-dihydrolipoamide + Thiamine diphosphate | cytosol | 1.2.4.4 | WWK_RS14850 and WWK_RS14855 | -
(S)-2-Aceto-2-hydroxybutanoate pyruvate-lyase (carboxylating) | 2-Oxobutanoate + Hydroxy ethyl Thiamin diphosphate <-> (S)-2-Aceto-2-hydroxybutanoate + Thiamine diphosphate | cytosol | 2.2.1.6 | 1169273.3.1939_6.peg or 1169273.3.1940_7.peg | -
(S)-2-Aceto-2-hydroxybutanoate isomerase | (S)-2-Aceto-2-hydroxybutanoate <-> (R)-3-Hydroxy-3-methyl-2-oxopentanoate | cytosol | 1.1.1.86, 5.4.99.3 | WWK_RS06410 | -
(R)-2,3-Dihydroxy-3-methylpentanoate:NADP+ oxidoreductase | (R)-2,3-Dihydroxy-3-methylpentanoate + Nicotinamide adenine dinucleotide phosphate <-> (R)-3-Hydroxy-3-methyl-2-oxopentanoate + proton + Nicotinamide adenine dinucleotide phosphate - reduced | cytosol | 1.1.1.86 | WWK_RS06410 | -
ketol-acid reductoisomerase (2-Acetolactate) | (S)-2-Aceto-2-hydroxybutanoate + proton + Nicotinamide adenine dinucleotide phosphate - reduced <-> (R)-2,3-Dihydroxy-3-methylpentanoate + Nicotinamide adenine dinucleotide phosphate | cytosol | 1.1.1.86 | 1169273.3.1941.peg | -
Dihydroxy-acid dehydratase (2,3-dihydroxy-3-methylpentanoate) | (R)-2,3-Dihydroxy-3-methylpentanoate -> 3-methyl-2-oxopentanoate + Water | cytosol | 4.2.1.9 | 1169273.3.1938.peg | -
Isoleucine Transaminase | 2-Oxoglutarate + L-isoleucine <-> 3-methyl-2-oxopentanoate + L-glutamate | cytosol | 2.6.1.42 | 1169273.3.477_18.peg | -
Leucine Transaminase | 2-Oxoglutarate + L-leucine <-> 4-methyl-2-oxopentanoate + L-glutamate | cytosol | 2.6.1.42, 2.6.1.6, 2.6.1.67 | 1169273.3.477_18.peg | -
Valine Transaminase | 2-Oxoglutarate + L-valine <-> 3-methyl-2-oxobutanoate + L-glutamate | cytosol | 2.6.1.42, 2.6.1.6 | 1169273.3.477_18.peg | -
3-methyl-2-oxobutanoate synthase | 3-Carboxy-3-hydroxy-4-methylpentanoate + Coenzyme A + proton <-> 3-methyl-2-oxobutanoate + Acetyl-CoA + Water | cytosol | 2.3.3.13, 4.1.3.12 | 1169273.3.1942.peg | -
pyruvatethiamin diphosphate acetaldehydetransferase | proton + Pyruvate + Thiamine diphosphate -> Carbon dioxide + Hydroxy ethyl Thiamin diphosphate | cytosol | 2.2.1.6 | WWK_RS04695 or (WWK_RS06405 and WWK_RS06400) or WWK_RS07195 or (WWK_RS12700 and WWK_RS12695) | -
2-Acetolactate pyruvate-lyase (carboxylating) | (S)-2-Acetolactate + Thiamine diphosphate <-> Hydroxy ethyl Thiamin diphosphate + Pyruvate | cytosol | 2.2.1.6 | 1169273.3.1939_6.peg or 1169273.3.1940_7.peg | -
Lipoamide synthase | S-Acetyldihydrolipoamide + Thiamine diphosphate -> Hydroxy ethyl Thiamin diphosphate + lipoamide | cytosol | 1.2.4.1 | WWK_RS12695 and WWK_RS12700 | -
(S)-2-methylbutanoyl-CoA:oxygen 2,3-oxidoreductase | 2 2-methylbutanoyl-CoA(4-) + O2 -> 2 2-methylcrotonoyl-CoA(4-) + 2 Water | cytosol | 1.3.8.1 | WWK_RS04630 or WWK_RS07560 | -
dihydroxy-acid dehydratase (2,3-dihydroxy-3-methylbutanoate) | (R)-2,3-Dihydroxy-3-methylbutanoate -> 3-methyl-2-oxobutanoate + Water | cytosol | 4.2.1.9 | 1169273.3.1938.peg | -
3 hydroxyisobutyrate dehydrogenase | 3-hydroxy-2-methylpropanoate + Nicotinamide adenine dinucleotide -> 2-methyl-3-oxopropanoate + proton + Nicotinamide adenine dinucleotide - reduced | cytosol | 1.1.1.31 | WWK_RS07865 or WWK_RS04910 | -
(2R,3S)-3-methylmalate:NAD+ oxidoreductase | D-erythro-3-Methylmalate + Nicotinamide adenine dinucleotide -> 2-Oxobutanoate + Carbon dioxide + Nicotinamide adenine dinucleotide - reduced | cytosol | - | 1169273.3.1943.peg | -
3-isopropylmalate dehydrogenase (EC 1.1.1.85) | 3-Carboxy-2-hydroxy-4-methylpentanoate + Nicotinamide adenine dinucleotide <-> 3-Carboxy-4-methyl-2-oxopentanoate + proton + Nicotinamide adenine dinucleotide - reduced | cytosol | 1.1.1.85 | 1169273.3.1943.peg | -
2-Oxo-4-methyl-3-carboxypentanoate decarboxylation | 3-Carboxy-4-methyl-2-oxopentanoate + proton -> 4-methyl-2-oxopentanoate + Carbon dioxide | cytosol | 1.1.1.85 | - | -
3-isopropylmalate dehydratase | 3-Carboxy-2-hydroxy-4-methylpentanoate <-> 2-Isopropylmaleate + Water | cytosol | 4.2.1.33 | 1169273.3.1944_15.peg or 1169273.3.1945_16.peg | -
2-isopropylmalate hydratase | 2-Isopropylmaleate + Water <-> 3-Carboxy-3-hydroxy-4-methylpentanoate | cytosol | 4.2.1.33 | 1169273.3.1944_15.peg or 1169273.3.1945_16.peg | -
ketol-acid reductoisomerase (2,3-dihydroxy-3-methylbutanoate) | (R)-2,3-Dihydroxy-3-methylbutanoate + Nicotinamide adenine dinucleotide phosphate <-> (S)-2-Acetolactate + proton + Nicotinamide adenine dinucleotide phosphate - reduced | cytosol | 1.1.1.86 | 1169273.3.1941.peg | -
(S)-2-Acetolactate isomerase | (S)-2-Acetolactate <-> 2-Oxo-3-hydroxyisovalerate | cytosol | 5.4.99.3, 1.1.1.86 | 1169273.3.1941.peg | -
ketol-acid reductoisomerase (2,3-dihydroxy-3-methylbutanoate) | (R)-2,3-Dihydroxy-3-methylbutanoate + Nicotinamide adenine dinucleotide phosphate <-> 2-Oxo-3-hydroxyisovalerate + proton + Nicotinamide adenine dinucleotide phosphate - reduced | cytosol | 1.1.1.86 | 1169273.3.1941.peg | -
2-Methylacetyl-CoA thiolase | 2-methylacetoacetyl-CoA(4-) + Coenzyme A -> Acetyl-CoA + Propanoyl-CoA | cytosol | 2.3.1.16 | WWK_RS10385 or WWK_RS04905 or WWK_RS05505 | -

Genes: WWK_RS06410, WWK_RS14845, WWK_RS14855, WWK_RS14850, 1169273.3.1942.peg, 1169273.3.1939_6.peg, 1169273.3.1940_7.peg, WWK_RS04695, WWK_RS06405, WWK_RS06400, WWK_RS07195, WWK_RS12700, WWK_RS12695, WWK_RS04630, WWK_RS07560, 1169273.3.1941.peg, 1169273.3.1938.peg, WWK_RS07865, WWK_RS04910, 1169273.3.477_18.peg, 1169273.3.1943.peg, 1169273.3.1944_15.peg, 1169273.3.1945_16.peg, WWK_RS10385, WWK_RS04905, WWK_RS05505

Subsystem: Valine, leucine, and isoleucine metabolism